One subsystem of cerevisiaeMod3accoa (notblank/Sacaromises-B-and-C), a genome-scale metabolic model of Saccharomyces cerevisiae S288C: 7 reactions and 16 genes.
The model file names no subsystems; reactions are grouped by the subsystem or pathway that their identifiers have in BiGG, VMH, KEGG or MetaCyc, so a group may be only a fragment of its pathway.

reaction | equation | compartment | EC | gene rule | PMID
Dolichol kinase | CTP + Dolichol => CDP + Dolichol phosphate + H+ | cytosol | 2.7.1.108 | SEC59 | -
Dolichyl phosphate D mannosyltransferase | Dolichol phosphate [cytosol] + GDP-D-mannose [cytosol] => Dolichyl phosphate D mannose [endoplasmic reticulum] + GDP [cytosol] | several | - | DPM1 | -
Dolichyl phosphate mannose  protein mannosyltransferase  endoplasmic reticular | Dolichyl phosphate D mannose => Dolichol phosphate + H+ + Mannan | endoplasmic reticulum | - | (PMT1 and PMT2) or PMT3 or PMT4 or PMT5 or PMT6 | -
Glycolipid 1 3 alpha D mannosyltransferase  Golgi apparatus | GDP-D-mannose + Beta D Mannosyldiacetylchitobiosyldiphosphodolichol => GDP + H+ + Alpha D mannosyl beta D mannosyl diacylchitobiosyldiphosphodolichol | golgi apparatus | 2.4.1.132 | - | -
Glycolipid 1 6 alpha D mannosyltransferase  Golgi apparatus | GDP-D-mannose + Alpha D mannosyl beta D mannosyl diacylchitobiosyldiphosphodolichol => GDP + H+ + alpha D mannosyl 2 beta D mannosyl diacetylchitobiosyldiphosphodolichol | golgi apparatus | - | - | -
Glycolipid 1 2 alpha D mannosyltransferase  Golgi apparatus | GDP-D-mannose + alpha D mannosyl 2 beta D mannosyl diacetylchitobiosyldiphosphodolichol => GDP + H+ + alpha D mannosyl 3 beta D mannosyl diacetylchitodiphosphodolichol | golgi apparatus | 2.4.1.131 | KRE2 or KTR1 or KTR2 or KTR3 or KTR4 or KTR5 or KTR6 or YUR1 | -
Glycolipid 1 2 alpha D mannosyltransferase  Golgi apparatus | GDP-D-mannose + alpha D mannosyl 3 beta D mannosyl diacetylchitodiphosphodolichol => GDP + H+ + alpha D Mannosyl 4 beta D mannosyl diacetylchitobiosyldiphosphodolichol | golgi apparatus | 2.4.1.131 | KRE2 or KTR1 or KTR2 or KTR3 or KTR4 or KTR5 or KTR6 or YUR1 | -

Genes: SEC59, PMT1, PMT2, PMT3, PMT4, PMT5, PMT6, DPM1, KRE2, KTR1, KTR2, KTR3, KTR4, KTR5, KTR6, YUR1

Subsystem: Glycoprotein Metabolism